CoA synthesis in Holdemania filiformis
Subsystem of Holdemania_filiformis_VPI_J1_31B_1_DSM_12042 (opencobra/cobratoolbox), a genome-scale metabolic model of Holdemania filiformis. It holds 7 reactions and 3 genes.

- apoprotein + CoA → acyl carrier protein + H+ + adenosine 3,5-bismonophosphate(4-) in the cytosol. acyl-carrier protein synthase (EC 2.7.8.7), no gene assigned.
- ATP + (R)-Pantothenate → D-4-Phosphopantothenate + ADP + H+ in the cytosol. Pantothenate Kinase (EC 2.7.1.33), encoded by 545696.5.peg.3489.
- D-4-Phosphopantothenate + ATP + L-cysteine → N-((R)-4-Phosphopantothenoyl)-L-cysteine + AMP + H+ + Diphosphate in the cytosol. Phosphopantothenate-Cysteine Ligase (EC 6.3.2, 6.3.2.5), encoded by 545696.5.peg.3490.
- N-((R)-4-Phosphopantothenoyl)-L-cysteine + H+ → CO2 + Pantetheine 4-phosphate in the cytosol. Phosphopantothenoylcysteine Decarboxylase (EC 4.1.1.36), encoded by 545696.5.peg.3490.
- ATP + H+ + Pantetheine 4-phosphate → Dephospho-CoA + Diphosphate in the cytosol. Phosphopantetheine Adenylyltransferase (Ec 2.7.7.3), encoded by 545696.5.peg.1449.
- ATP + Dephospho-CoA → ADP + CoA + H+ in the cytosol. Dephospho Coenzyme A Kinase (EC 2.7.1.24), no gene assigned.
- D-4-Phosphopantothenate + CTP + L-cysteine → N-((R)-4-Phosphopantothenoyl)-L-cysteine + CMP + H+ + Diphosphate in the cytosol. (R)-4-Phosphopantothenate:L-Cysteine Ligase Ec:6.3.2.5, encoded by 545696.5.peg.3490.